Aminosugar metabolism in Escherichia coli 2756500
Subsystem of AGORA2 Escherichia coli 2756500, a genome-scale metabolic model of Escherichia coli 2756500, version 2.01. It holds 20 reactions and 31 genes.

reaction | equation | compartment | EC | gene rule | PMID
Hexosaminidase | N,N-diacetylchitobiose + H2O ⇌ 2 N-acetyl-D-glucosamine | cytosol | 3.2.1.52 | WP_001387728.1 | -
UDPglucosamine 4-epimerase | UDP-glucosamine ⇌ UDP-galactosamine | cytosol | - | EC2756500_RS05255 or WP_001265443.1 | -
Hexokinase (D-Glucosamine:ATP) | ATP + D-Glucosamine → ADP + D-Glucosamine 6-phosphate + H+ | cytosol | 2.7.1.1, 2.7.1.8 | WP_001208134.1 or EC2756500_RS13065 | -
Glucosamine-6-Phosphate Deaminase | D-Glucosamine 6-phosphate + H2O → D-Fructose 6-phosphate + Ammonium | cytosol | 3.5.99.6 | EC2756500_RS04805 or WP_000766897.1 or WP_001729687.1 | -
Glutamine-Fructose-6-Phosphate Transaminase | D-Fructose 6-phosphate + L-glutamine → D-Glucosamine 6-phosphate + L-glutamate | cytosol | 2.6.1.16 | 1116012.3.4466.peg | -
Phosphoacetylglucosamine Mutase | N-acetyl-D-glucosamine 6-phosphate(2-) ⇌ N-Acetyl-D-glucosamine 1-phosphate | cytosol | 5.4.2.3 | WP_000090624.1 or WP_001388848.1 or EC2756500_RS26450 | -
UDP-N-Acetylglucosamine Diphosphorylase | N-Acetyl-D-glucosamine 1-phosphate + H+ + UTP → Diphosphate + UDP-N-acetyl-alpha-D-glucosamine(2-) | cytosol | 2.7.7.23 | 1116012.3.4467_5_4.peg | -
UDP-N-acetylglucosamine 2-epimerase | UDP-N-acetyl-alpha-D-glucosamine(2-) ⇌ UDP-N-acetyl-D-mannosamine | cytosol | 5.1.3.14 | EC2756500_RS23085 or WP_000866670.1 | -
UDP-N-acetyl-D-mannosamine oxidoreductase | H2O + 2 NAD+ + UDP-N-acetyl-D-mannosamine → 3 H+ + 2 NADH + UDP-N-acetyl-D-mannosaminouronate | cytosol | 1.1.1.336 | EC2756500_RS23090 or WP_000006625.1 | -
UDP-N-acetyl-D-glucosamine 2-epimerase (Hydrolysis) | H2O + UDP-N-acetyl-alpha-D-glucosamine(2-) ⇌ N-acetyl-D-mannosamine + H+ + UDP | cytosol | 3.2.1.183, 5.1.3.14, 5.1.3.7 | WP_000866670.1 or EC2756500_RS23085 | -
N-acetylneuraminate synthase | N-acetyl-D-mannosamine + H2O + Phosphoenolpyruvate → N-acetylneuraminate + phosphate | cytosol | 2.5.1.56, 4.1.3.19 | WP_001714291.1 | -
N-Acetylneuraminate lyase | N-acetylneuraminate → N-acetyl-D-mannosamine + Pyruvate | cytosol | 4.1.3.3 | (WP_000224721.1 or EC2756500_RS20070) or (EC2756500_RS20070 or WP_000224721.1) | -
N-Acetyl-D-Mannosamine Kinase | N-acetyl-D-mannosamine + ATP → N-acetyl-D-mannosamine 6-phosphate(2-) + ADP + H+ | cytosol | 2.7.1.60 | EC2756500_RS20055 | -
N-Acetylneuraminate 9-Phosphate Pyruvate-Lyase (Pyruvate-Phosphorylating) | N-acetyl-D-mannosamine 6-phosphate(2-) + H2O + Phosphoenolpyruvate → N-Acetylneuraminate 9-phosphate + phosphate | cytosol | 2.5.1.57 | WP_001714291.1 | -
N-acetylmannosamine 6-phosphate epimerase | N-acetyl-D-mannosamine 6-phosphate(2-) ⇌ N-acetyl-D-glucosamine 6-phosphate(2-) | cytosol | 5.1.3.9 | EC2756500_RS20060 or WP_001356008.1 | -
N-Acetylglucosamine-6-Phosphate Deacetylase | N-acetyl-D-glucosamine 6-phosphate(2-) + H2O → Acetate + D-Glucosamine 6-phosphate | cytosol | 3.5.1.25 | EC2756500_RS04800 or WP_001324786.1 or WP_001729686.1 | -
N-Acetyl-D-mannosamine 6-phosphate hydrolase | N-acetyl-D-mannosamine + phosphate ⇌ N-acetyl-D-mannosamine 6-phosphate(2-) + H2O | cytosol | - | WP_001388000.1 | -
UDP-N-Acetylglucosamine 4-Epimerase | UDP-N-acetyl-alpha-D-glucosamine(2-) ⇌ UDP-N-acetyl-D-galactosamine(2-) | cytosol | 5.1.3.7 | EC2756500_RS05255 or (EC2756500_RS05255 or WP_001265443.1) | -
UDP-N-acetylglucosamine acyltransferase | (R)-3-Hydroxytetradecanoyl-[acyl-carrier protein] + UDP-N-acetyl-alpha-D-glucosamine(2-) ⇌ acyl carrier protein + UDP-3-O-(3-hydroxytetradecanoyl)-N-acetylglucosamine | cytosol | 2.3.1.129 | EC2756500_RS02320 or WP_000565966.1 | -
UDP-N-acetylglucosamine 1-carboxyvinyltransferase (EC 2.5.1.7) | Phosphoenolpyruvate + UDP-N-acetyl-alpha-D-glucosamine(2-) ⇌ phosphate + UDP-N-acetyl-3-O-(1-carboxyvinyl)-D-glucosamine | cytosol | 2.5.1.7 | WP_000357259.1 or EC2756500_RS19915 | -

Genes: WP_000090624.1, WP_001388848.1, EC2756500_RS26450, WP_001714291.1, WP_000224721.1, EC2756500_RS20070, EC2756500_RS04800, WP_001324786.1, WP_001729686.1, WP_001387728.1, EC2756500_RS20060, WP_001356008.1, EC2756500_RS20055, WP_001388000.1, EC2756500_RS05255, WP_001265443.1, EC2756500_RS04805, WP_000766897.1, WP_001729687.1, 1116012.3.4466.peg, WP_001208134.1, EC2756500_RS13065, EC2756500_RS23090, WP_000006625.1, EC2756500_RS23085, WP_000866670.1, EC2756500_RS02320, WP_000565966.1, WP_000357259.1, EC2756500_RS19915, 1116012.3.4467_5_4.peg